AGORA2 Clostridium perfringens str 13: Lysine metabolism
Organism: Clostridium perfringens str 13
12 reactions and 16 genes.

reaction | equation | compartment | EC | gene rule | PMID
Lysine biosynthesis AAA pathway 2/AcetylCoA to Lysine | N2-Acetyl-L-aminoadipyl-delta-phosphate + NADPH -> N2-Acetyl-L-aminoadipate semialdehyde + NADP+ + phosphate | cytosol | - | CPE_RS09785 or WP_011010669.1 | -
N2-(D-1-carboxylethyl)-L-lysine:NADP+ oxidoreductase (L-lysine-forming) | H2O + Lysopine + NADP+ <-> H+ + L-lysine + NADPH + Pyruvate | cytosol | - | CPE_RS13755 or proC [WP_003459984.1] | -
lysine decarboxylase | H+ + L-lysine -> 1,5-Diaminopentane + CO2 | cytosol | 4.1.1.18 | CPE_RS03135 or WP_003461164.1 | -
4-hydroxy-tetrahydrodipicolinate synthase | L-Aspartate 4-semialdehyde + Pyruvate <-> 4-hydroxy-tetrahydrodipicolinate + H2O + H+ | cytosol | - | 195102.6.1978.peg | -
4-hydroxy-tetrahydrodipicolinate reductase | 4-hydroxy-tetrahydrodipicolinate + H+ + NADH <-> H2O + NAD+ + 2,3,4,5-Tetrahydrodipicolinate | cytosol | - | 195102.6.1979.peg | -
L,L-diaminopimelate aminotransferase (irreversible) | L-glutamate + H2O + H+ + 2,3,4,5-Tetrahydrodipicolinate -> LL-2,6-Diaminoheptanedioate + 2-Oxoglutarate | cytosol | - | 195102.6.1982.peg | -
diaminopimelate epimerase | LL-2,6-Diaminoheptanedioate <-> meso-2,6-Diaminoheptanedioate | cytosol | 5.1.1.7 | CPE_RS09480 or WP_011010638.1 | -
diaminopimelate decarboxylase | meso-2,6-Diaminoheptanedioate + H+ -> CO2 + L-lysine | cytosol | 4.1.1.20 | 195102.6.1236_21.peg | -
Acetyl-L,L-diaminopimelate aminotransferase | 2-Oxoglutarate + N6-Acetyl-LL-2,6-diaminoheptanedioate <-> N Acetyl L 2 amino 6 oxopimelate + L-glutamate | cytosol | 2.6.1.- | 195102.6.1277.peg | -
D-2,6-Diaminohexanoic acid 5,6-aminomutase | D-lysine <-> 2,5-Diaminohexanoate | cytosol | - | WP_041707817.1 | -
N-acetyl-L,L-diaminopimelate deacetylase irreversible | H2O + N6-Acetyl-LL-2,6-diaminoheptanedioate -> LL-2,6-Diaminoheptanedioate + Acetate | cytosol | - | 195102.6.1919_17.peg | -
rxn01421 | 2-oxoadipate(2-) + NAD+ + Ammonium <-> 2-aminomuconate(2-) + H2O + H+ + NADH | cytosol | - | WP_011010565.1 | -